O-glycan degradation in Escherichia coli KTE26
Subsystem of AGORA2 Escherichia coli KTE26, a genome-scale metabolic model of Escherichia coli KTE26, version 2.01. It holds 5 reactions and 2 genes.

- CMP-N-acetyl-beta-neuraminate(2-) + ganglioside GM1 <=> CMP + GD1b + proton in the cytosol. GD1b synthase, encoded by WEK_RS20610.
- N-Acetyl-D-galactosaminyl-1,4-beta-N-acetylneuraminyl-2,3-alpha-D- galactosyl-1,4-beta-D-glucosylceramide + CMP-N-acetyl-beta-neuraminate(2-) <=> CMP + GD2 + proton in the cytosol. GD2 synthase, encoded by WEK_RS20610.
- CMP-N-acetyl-beta-neuraminate(2-) + GT1a <=> CMP + GQ1 + proton in the cytosol. GQ1 synthase, encoded by WEK_RS20610.
- CMP-N-acetyl-beta-neuraminate(2-) + N-acetylneuraminosyl-D-galactosyl-N-acetyl-D-galactosaminyl-(N-acetylneuraminosyl)-D-galactosyl-D-glucosylceramide dianion <=> CMP + GT1b + proton in the cytosol. GT1b synthase, encoded by WEK_RS20610.
- GT1b + Water => N-acetylneuraminate + GD1b in the cytosol. Sialidase, Cytosol (Neu2), encoded by WP_000871518.1.